One subsystem of Path2Models BMID000000141397, a genome-scale metabolic model of Syntrophothermus lipocalidus (strain DSM 12680 / TGB-C1): 18 reactions and 29 genes.
The model assigns no subsystems; reactions are grouped by the KEGG pathway of their KEGG reaction, so a group may be only a fragment of its pathway. Arrows are two-way because the pipeline did not curate directions.

1. Acetyl-CoA:acetyl-CoA C-acetyltransferase, EC 2.3.1.16, 2.3.1.9
   CoA + acetoacetyl-CoA(4-) <=> 2 acetyl-CoA(4-)  (intracellular)
   Genes: Slip_0284 or Slip_0465 or Slip_0479 or Slip_0499 or Slip_0880 or Slip_1236 or Slip_1985 or Slip_1988 or Slip_2085

2. (R)-Methylmalonyl-CoA CoA-carbonylmutase, EC 5.4.99.2
   succinyl-CoA(5-) <=> (R)-methylmalonyl-CoA(5-)  (intracellular)
   Genes: Slip_0758 or Slip_0759

3. 2-methylpropanoyl-CoA:(acceptor) 2,3-oxidoreductase, EC 1.3.8.1, 1.3.8.7, 1.3.99.-, 1.3.99.12
   AH2 + methacrylyl-CoA <=> isobutyryl-CoA + an oxidized electron acceptor  (intracellular)
   Genes: Slip_2083

4. (S)-2-methylbutanoyl-CoA:acceptor 2,3-oxidoreductase, EC 1.3.8.1, 1.3.8.7, 1.3.99.12, 1.3.99.2, 1.3.99.3
   AH2 + 2-methylbut-2-enoyl-CoA <=> 2-methylbutanoyl-CoA + an oxidized electron acceptor  (intracellular)
   Genes: Slip_2083

5. (S)-2-methylbutanoyl-CoA:enzyme N6-(dihydrolipoyl)lysine S-(2-methylbutanoyl)transferase, EC 2.3.1.168
   dihydrolipoylprotein + 2-methylbutanoyl-CoA <=> CoA + [Dihydrolipoyllysine-residue (2-methylpropanoyl)transferase] S-(2-methylbutanoyl)dihydrolipoyllysine  (intracellular)
   Genes: Slip_2184

6. R07604, EC 1.2.4.4
   H(+) + [Dihydrolipoyllysine-residue (2-methylpropanoyl)transferase] S-(2-methylbutanoyl)dihydrolipoyllysine + Thiamine diphosphate <=> 2-Methyl-1-hydroxybutyl-TPP + Enzyme N6-(lipoyl)lysine  (intracellular)
   Genes: Slip_2184

7. R07603, EC 1.2.4.4
   2 H(+) + (S)-3-methyl-2-oxovalerate + Thiamine diphosphate <=> CO(2) + 2-Methyl-1-hydroxybutyl-TPP  (intracellular)
   Genes: Slip_2184

8. 3-methyl-2-oxobutanoate:ferredoxin oxidoreductase (decarboxylating;CoA-2-methylpropanoylating), EC 1.2.7.7
   H(+) + CO(2) + reduced ferredoxin + isobutyryl-CoA <=> CoA + oxidized ferredoxin + 3-methyl-2-oxobutanoate  (intracellular)
   Genes: MetaCyc_GHUR_49_MONOMER or MetaCyc_GHUR_1403_MONOMER or MetaCyc_GHUR_1803_MONOMER or MetaCyc_GHUR_1810_MONOMER

9. L-Valine:2-oxoglutarate aminotransferase, EC 2.6.1.42, 2.6.1.6
   3-methyl-2-oxobutanoate + L-glutamate <=> L-valine zwitterion + 2-oxoglutarate  (intracellular)
   Genes: Slip_2164 or MetaCyc_GHUR_2211_MONOMER

10. L-Isoleucine:2-oxoglutarate aminotransferase, EC 2.6.1.42, 2.6.1.67
   2-oxoglutarate + L-isoleucine zwitterion <=> (S)-3-methyl-2-oxovalerate + L-glutamate  (intracellular)
   Genes: Slip_2164 or MetaCyc_GHUR_2211_MONOMER

11. L-Isoleucine:oxygen oxidoreductase (deaminating), EC 1.4.3.2
   H2O + L-isoleucine zwitterion + dioxygen <=> NH4(+) + hydrogen peroxide + (S)-3-methyl-2-oxovalerate  (intracellular)
   Genes: Slip_2164

12. L-leucine:NAD+ oxidoreductase (deaminating), EC 1.4.1.9
   H(+) + NADH(2-) + NH4(+) + 4-methyl-2-oxopentanoate <=> L-leucine zwitterion + H2O + NAD(+)  (intracellular)
   Genes: Slip_2164

13. L-Leucine:2-oxoglutarate aminotransferase, EC 2.6.1.42, 2.6.1.6, 2.6.1.67
   4-methyl-2-oxopentanoate + L-glutamate <=> L-leucine zwitterion + 2-oxoglutarate  (intracellular)
   Genes: Slip_2164 or MetaCyc_GHUR_2211_MONOMER

14. L-3-amino-isobutanoate:2-oxoglutarate aminotransferase, EC 2.6.1.22
   2-oxoglutarate + (S)-3-aminoisobutyric acid zwitterion <=> L-glutamate + (S)-methylmalonate semialdehyde  (intracellular)
   Genes: MetaCyc_GHUR_2223_MONOMER

15. 3-Hydroxy-2-methylpropanoate:NAD+ oxidoreductase, EC 1.1.1.31, 1.1.1.35
   3-hydroxy-2-isobutyrate + NAD(+) <=> H(+) + NADH(2-) + (S)-methylmalonate semialdehyde  (intracellular)

16. enzyme N6-(dihydrolipoyl)lysine:NAD+ oxidoreductase, EC 1.8.1.4
   H(+) + NADH(2-) + Enzyme N6-(lipoyl)lysine <=> dihydrolipoylprotein + NAD(+)  (intracellular)
   Genes: Slip_2184 or Slip_0040 or Slip_0041 or Slip_0042 or Slip_0043 or Slip_1763 or Slip_1770 or Slip_1771 or Slip_1772 or Slip_1773

17. L-Valine:NAD+ oxidoreductase(deaminating), EC 1.4.1.23, 1.4.1.9
   H(+) + NADH(2-) + NH4(+) + 3-methyl-2-oxobutanoate <=> L-valine zwitterion + H2O + NAD(+)  (intracellular)
   Genes: Slip_2164

18. 3-methylbutanoyl-CoA:(acceptor) 2,3-oxidoreductase, EC 1.3.8.4, 1.3.8.7, 1.3.99.10, 1.3.99.3
   H(+) + isovaleryl-CoA + FAD <=> H(+) + FADH2 + 3-methylbut-2-enoyl-CoA  (intracellular)
   Genes: Slip_2083

Genes: Slip_2184, Slip_0040, Slip_0041, Slip_0042, Slip_0043, Slip_1763, Slip_1770, Slip_1771, Slip_1772, Slip_1773, Slip_0284, Slip_0465, Slip_0479, Slip_0499, Slip_0880, Slip_1236, Slip_1985, Slip_1988, Slip_2085, Slip_2164, MetaCyc_GHUR_2211_MONOMER, Slip_0758, Slip_0759, Slip_2083, MetaCyc_GHUR_2223_MONOMER, MetaCyc_GHUR_49_MONOMER, MetaCyc_GHUR_1403_MONOMER, MetaCyc_GHUR_1803_MONOMER, MetaCyc_GHUR_1810_MONOMER

Subsystem: Valine, leucine and isoleucine degradation